Organism: Buchnera aphidicola
Category: Metabolite Pathway / Metabolic
Propagated by homology from SMP0653539

## Summary
The metabolism of 1-Acyl-sn-glycero-3-phosphoethanolamine compounds represents a tightly coordinated sequence of biosynthetic and degradative processes that connect lipid metabolism with central carbon pathways such as glycolysis. The pathway typically begins with the formation of glycerol 3-phosphate, generated through the NADPH-dependent reduction of dihydroxyacetone phosphate (DHAP) by glycerol-3-phosphate dehydrogenase, linking the lipid pathway to glycolytic intermediates. This glycerol 3-phosphate then serves as a foundational scaffold for phospholipid biosynthesis. In the first acylation step, glycerol-3-phosphate acyltransferase transfers an acyl group from a corresponding acyl-CoA (such as lauroyl-, myristoyl-, or palmitoyl-CoA) to the sn-1 position, producing a lysophosphatidic acid (LysoPA) species. A second acyl chain, typically unsaturated, is added at the sn-2 position by 1-acylglycerol-3-phosphate O-acyltransferase, forming a fully acylated phosphatidic acid (PA). This PA is then activated by CDP-diglyceride synthetase using cytidine triphosphate (CTP) to yield CDP-diacylglycerol (CDP-DG), a key intermediate in the biosynthesis of phospholipids. Through the action of phosphatidylserine synthase, L-serine is incorporated to form phosphatidylserine (PS), which is subsequently decarboxylated by phosphatidylserine decarboxylase to produce phosphatidylethanolamine (PE). This PE can then undergo N-acylation of its ethanolamine headgroup, catalyzed by phospholipase A1, which transfers an additional acyl group (often saturated) from an acyl-CoA to form 1-Acyl-sn-glycero-3-phosphoethanolamine (N-acyl-PE). At this point, the N-acyl-PE molecule may function as a membrane-associated signaling or structural lipid. However, it can also be routed back into central metabolism. Glycerophosphoryl diester phosphodiesterase hydrolyzes the compound to yield 1-acyl-sn-glycerol 3-phosphate, ethanolamine, and a proton. The liberated ethanolamine is further catabolized by ethanolamine ammonia-lyase, which converts it into acetaldehyde and ammonia. Acetaldehyde is then oxidized by acetaldehyde dehydrogenase in the presence of NAD⁺ and Coenzyme A to form acetyl-CoA, a core metabolic intermediate that feeds directly into the TCA cycle or glycolysis via the acetyl-CoA.

Pathway: 2-Acyl-sn-glycero-3-phosphoglycerol (N-C16:1) metabolism (SMP0680326)